toxoflavin biosynthesis in an organism or community that the file does not name
Subsystem of GCA_001314995.1 (dienerlab/2026_strain_course), a genome-scale metabolic model of an organism or community that the file does not name. It holds 5 reactions and 3 genes.

1. GTP 7,8-8,9-dihydrolase (diphosphate-forming), EC 3.5.4.25
   3 H2O + GTP => 3 H+ + PPi + Formate + 2,5-Diamino-6-(5'-phosphoribosylamino)-4-pyrimidineone  (cytosol)
   Genes: CP012938_1_2359

2. 2,5-Diamino-6-hydroxy-4-(5-phosphoribosylamino)-pyrimidine 2-aminohydrolase, EC 3.5.4.26
   H+ + H2O + 2,5-Diamino-6-(5'-phosphoribosylamino)-4-pyrimidineone => NH3 + 5-Amino-6--5-phosphoribosylaminouracil  (cytosol)
   Genes: CP012938_1_3771

3. 5-amino-6-(5-phosphoribitylamino)uracil:NADP+ 1'-oxidoreductase, EC 1.1.1.193
   NADP + 5-Amino-6--5-phosphoribitylaminouracil <=> H+ + NADPH + 5-Amino-6--5-phosphoribosylaminouracil  (cytosol)
   Genes: CP012938_1_3771

4. 2,5-diamino-6-ribitylamino-4(3H)-pyrimidinone 5'-phosphate deaminase, EC 3.5.4.26
   H+ + H2O + 2,5-diamino-6-ribitylamino-4(3H)-pyrimidinone 5'-phosphate => NH3 + 5-Amino-6--5-phosphoribitylaminouracil  (cytosol)
   Genes: CP012938_1_3771

5. pyrimidine phosphatase, EC 3.1.3.104
   H2O + 5-Amino-6--5-phosphoribitylaminouracil => Phosphate + 4--1-D-Ribitylamino-5-aminouracil  (cytosol)
   Genes: CP012938_1_684

Genes: CP012938_1_2359, CP012938_1_3771, CP012938_1_684